# Cardiolipin Biosynthesis CL(i-14:0/15:0/17:0/i-17:0) (SMP0680854)

Organism: Rattus norvegicus
Category: Metabolite Pathway / Metabolic
Propagated by homology from SMP0233005

## Summary
Cardiolipin (CL) is an important component of the inner mitochondrial membrane where it constitutes about 20% of the total lipid composition. It is essential for the optimal function of numerous enzymes that are involved in mitochondrial energy metabolism (Wikipedia). Cardiolipin biosynthesis occurs mainly in the mitochondria, but there also exists an alternative synthesis route for CDP-diacylglycerol that takes place in the endoplasmic reticulum. This second route may supplement this pathway. All membrane-localized enzymes are coloured dark green in the image. First, dihydroxyacetone phosphate (or glycerone phosphate) from glycolysis is used by the cytosolic enzyme glycerol-3-phosphate dehydrogenase [NAD(+)] to synthesize sn-glycerol 3-phosphate. Second, the mitochondrial outer membrane enzyme glycerol-3-phosphate acyltransferase esterifies an acyl-group to the sn-1 position of sn-glycerol 3-phosphate to form 1-acyl-sn-glycerol 3-phosphate (lysophosphatidic acid or LPA). Third, the enzyme 1-acyl-sn-glycerol-3-phosphate acyltransferase converts LPA into phosphatidic acid (PA or 1,2-diacyl-sn-glycerol 3-phosphate) by esterifying an acyl-group to the sn-2 position of the glycerol backbone. PA is then transferred to the inner mitochondrial membrane to continue cardiolipin synthesis. Fourth, magnesium-dependent phosphatidate cytidylyltransferase catalyzes the conversion of PA into CDP-diacylglycerol. Fifth, CDP-diacylglycerol--glycerol-3-phosphate 3-phosphatidyltransferase synthesizes phosphatidylglycerophosphate (PGP). Sixth, phosphatidylglycerophosphatase and protein-tyrosine phosphatase dephosphorylates PGP to form phosphatidylglycerol (PG). Last, cardiolipin synthase catalyzes the synthesis of cardiolipin by transferring a phosphatidyl group from a second CDP-diacylglycerol to PG. It requires a divalent metal cation cofactor.

## References
PMID 15057822, PMID 22673903, PMID 15489334, PMID 15632090